Peptide metabolism in Bacillus thuringiensis serovar konkukian str 97 27
Subsystem of AGORA2 Bacillus thuringiensis serovar konkukian str 97 27, a genome-scale metabolic model of Bacillus thuringiensis serovar konkukian str 97 27, version 2.01. It holds 18 reactions and 6 genes.

reaction | equation | compartment | EC | gene rule | PMID
ALAASP1c: Hydrolysis of L-alanyl-L-aspartate | L-alanyl-L-aspartate + Water <-> L-alanine + L-aspartate | cytosol | 3.4.11.23 | (BT9727_0128 or BT9727_1446 or BT9727_5038) or BT9727_4633 or BT9727_3940 or BT9727_2284 | -
ALAGLN1c: Hydrolysis of L-alanyl-L-glutamine | L-alanyl-L-glutamine + Water <-> L-alanine + L-glutamine | cytosol | 3.4.11.23 | (BT9727_0128 or BT9727_1446 or BT9727_5038) or BT9727_4633 or BT9727_3940 or BT9727_2284 | -
ALAGLU1c: Hydrolysis of L-alanyl-L-glutamate | L-alanyl-L-glutamate + Water <-> L-alanine + L-glutamate | cytosol | 3.4.11.23 | (BT9727_0128 or BT9727_5038 or BT9727_1446) or BT9727_4633 or BT9727_3940 or BT9727_2284 | -
ALAGLY1c: Hydrolysis of L-alanylglycine | L-alanylglycine + Water <-> L-alanine + Glycine | cytosol | 3.4.11.23 | (BT9727_0128 or BT9727_5038 or BT9727_1446) or BT9727_4633 or BT9727_3940 or BT9727_2284 | -
ALAHIS1c: Hydrolysis of L-alanyl-L-histidine | L-alanyl-L-histidine + Water <-> L-alanine + L-histidine | cytosol | 3.4.11.23 | (BT9727_5038 or BT9727_1446 or BT9727_0128) or BT9727_4633 or BT9727_3940 or BT9727_2284 | -
ALALEU1c: Hydrolysis of L-alanyl-L-leucine | L-alanyl-L-leucine + Water <-> L-alanine + L-leucine | cytosol | 3.4.11.23 | (BT9727_0128 or BT9727_5038 or BT9727_1446) or BT9727_4633 or BT9727_3940 or BT9727_2284 | -
ALATHR1c: Hydrolysis of L-alanyl-L-threonine | L-alanyl-L-threonine + Water <-> L-alanine + L-threonine | cytosol | 3.4.11.23 | (BT9727_0128 or BT9727_5038 or BT9727_1446) or BT9727_4633 or BT9727_3940 or BT9727_2284 | -
METALA1c: Hydrolysis of L-methionyl-L-alanine | Water + L-methionyl-L-alanine <-> L-alanine + L-methionine | cytosol | 3.4.11.23 | (BT9727_0128 or BT9727_5038 or BT9727_1446) or BT9727_4633 or BT9727_3940 or BT9727_2284 | -
GLYMET1c: Hydrolysis of Glycyl-L-methionine | Glycyl-L-methionine + Water <-> Glycine + L-methionine | cytosol | 3.4.11.23 | (BT9727_0128 or BT9727_1446 or BT9727_5038) or BT9727_4633 or BT9727_3940 or BT9727_2284 | -
GLYASN1c: Hydrolysis of Glycyl-L-asparagine | Glycyl-L-asparagine + Water <-> L-asparagine + Glycine | cytosol | 3.4.11.23 | (BT9727_0128 or BT9727_5038 or BT9727_1446) or BT9727_4633 or BT9727_3940 or BT9727_2284 | -
GLYASP1c: Hydrolysis of Glycyl-L-aspartate | Glycyl-L-aspartate + Water <-> L-aspartate + Glycine | cytosol | 3.4.11.23 | (BT9727_0128 or BT9727_1446 or BT9727_5038) or BT9727_4633 or BT9727_3940 or BT9727_2284 | -
GLYGLN1c: Hydrolysis of Glycyl-L-glutamine | Glycyl-L-glutamine + Water <-> L-glutamine + Glycine | cytosol | 3.4.11.23 | (BT9727_1446 or BT9727_5038 or BT9727_0128) or BT9727_4633 or BT9727_3940 or BT9727_2284 | -
GLYGLU1c: Hydrolysis of Glycyl-L-glutamate | Glycyl-L-glutamate + Water <-> L-glutamate + Glycine | cytosol | 3.4.11.23 | (BT9727_0128 or BT9727_1446 or BT9727_5038) or BT9727_4633 or BT9727_3940 or BT9727_2284 | -
GLYLEUHYDROc: Hydrolysis of Glycylleucine | Glycylleucine + Water <-> Glycine + L-leucine | cytosol | 3.4.11.2 | (BT9727_1446 or BT9727_5038 or BT9727_0128) or BT9727_4633 or BT9727_3940 or BT9727_2284 | -
GLYPHEHYc: Hydrolysis of Glycylphenylalanine | Glycylphenylalanine + Water <-> Glycine + L-phenylalanine | cytosol | 3.4.11.2 | (BT9727_1446 or BT9727_5038 or BT9727_0128) or BT9727_4633 or BT9727_3940 or BT9727_2284 | -
GLYPROPRO1c: Hydrolysis of Prolylglycine | Glycylproline + Water <-> Glycine + L-proline | cytosol | 3.4.13.18 | (BT9727_1446 or BT9727_5038 or BT9727_0128) or BT9727_4633 or BT9727_3940 or BT9727_2284 | -
GLYTYR1c: Hydrolysis of Glycyl-L-tyrosine | Glycyl-L-tyrosine + Water <-> Glycine + L-tyrosine | cytosol | 3.4.11.23 | (BT9727_0128 or BT9727_5038 or BT9727_1446) or BT9727_4633 or BT9727_3940 or BT9727_2284 | -
AMPTASEGC: Gly-Cys aminopeptidase | Gly-Cys + Water -> L-cysteine + Glycine | cytosol | - | (BT9727_0128 or BT9727_5038 or BT9727_1446) or BT9727_4633 or BT9727_3940 or BT9727_2284 | -

Genes: BT9727_0128, BT9727_1446, BT9727_5038, BT9727_4633, BT9727_3940, BT9727_2284